AGORA2 Lactobacillus plantarum subsp plantarum ST III: Others
Organism: Lactobacillus plantarum subsp plantarum ST III
3 reactions and 7 genes.
Reactions are grouped by the subsystem they have in other AGORA2 strains.

- H2O + Trimetaphosphate <-> H+ + triphosphate(5-) in the cytoplasm. Trimetaphosphate hydrolase, encoded by C7M33_RS08970 [WP_011101073.1].
- ATP + Dephospho-CoA + H+ <-> Adenine + 2-(5-triphosphoribosyl)-3-dephospho-CoA in the cytoplasm. triphosphoribosyl-dephospho-CoA synthase, encoded by LPST_RS07160 or upp [WP_003639227.1] or LPST_RS11155 or WP_045352580.1 or LPST_RS09950.
- H2O + Peptide-L-methionine + Oxidized thioredoxin <-> Peptide-L-methionine (R)-S-oxide + Reduced thioredoxin in the cytoplasm. Peptide-methionine thioredoxin-disulfide S-oxidoreductase, encoded by LPST_RS07380.